glutaryl-CoA degradation in Isoalcanivorax pacificus
Subsystem of Alcanivorax-pacificus (paromita98/RECONSTRUCTION-OF-GENOME-SCALE-METABOLIC-MODEL), a genome-scale metabolic model of Isoalcanivorax pacificus. It holds 25 reactions and 9 genes.

1. Acetyl-CoA:acetyl-CoA C-acetyltransferase, EC 2.3.1.16, 2.3.1.9
   2 Acetyl-CoA ⇌ CoA + Acetoacetyl-CoA  (cytosol)
   Genes: NZ_CP004387_1_1227813_1226635 or NZ_CP004387_1_124381_123227 or NZ_CP004387_1_2464386_2463169 or NZ_CP004387_1_2850928_2852100 or NZ_CP004387_1_2972515_2971325
   KEGG R00238; MetaNetX MNXR95194

2. (S)-3-Hydroxybutanoyl-CoA:NAD+ oxidoreductase, EC 1.1.1.35
   NAD + (S)-3-Hydroxybutyryl-CoA ⇌ H+ + NADH + Acetoacetyl-CoA  (cytosol)
   Genes: NZ_CP004387_1_2463094_2461097 or NZ_CP004387_1_2848754_2850901
   KEGG R01975; MetaNetX MNXR100541

3. butanoyl-CoA:acetyl-CoA C-butanoyltransferase, EC 2.3.1.16
   Acetyl-CoA + Butyryl-CoA ⇌ CoA + 3-Oxohexanoyl-CoA  (cytosol)
   KEGG R01177; MetaNetX MNXR95196

4. (S)-Hydroxyhexanoyl-CoA:NAD+ oxidoreductase, EC 1.1.1.35
   NAD + (S)-Hydroxyhexanoyl-CoA ⇌ H+ + NADH + 3-Oxohexanoyl-CoA  (cytosol)
   Genes: NZ_CP004387_1_2463094_2461097 or NZ_CP004387_1_2848754_2850901
   KEGG R04748; MetaNetX MNXR100543

5. Glutaryl-CoA:(acceptor) 2,3-oxidoreductase (decarboxylating), EC 1.3.8.6
   H+ + FAD + Glutaryl-CoA → CO2 + Crotonyl-CoA + FADH2  (cytosol)
   Genes: NZ_CP004387_1_1620354_1621511
   KEGG R02487; MetaNetX MNXR100293

6. (S)-3-Hydroxybutanoyl-CoA hydro-lyase, EC 4.2.1.150
   (S)-3-Hydroxybutyryl-CoA ⇌ H2O + Crotonyl-CoA  (cytosol)
   KEGG R03026; MetaNetX MNXR97883

7. (3R)-3-Hydroxybutanoyl-CoA hydro-lyase, EC 4.2.1.150
   (R)-3-Hydroxybutanoyl-CoA ⇌ H2O + Crotonyl-CoA  (cytosol)
   KEGG R03027; MetaNetX MNXR107898

8. rxn03874, EC 4.2.1.150
   H2O + H+ + Crotonyl-CoA ⇌ 3-Hydroxybutanoyl-CoA  (cytosol)
   KEGG R05595; MetaNetX MNXR109706

9. (S)-3-Hydroxyhexadecanoyl-CoA:NAD+ oxidoreductase, EC 1.1.1.35
   NAD + (S)-3-Hydroxyhexadecanoyl-CoA ⇌ H+ + NADH + 3-Oxopalmitoyl-CoA  (cytosol)
   Genes: NZ_CP004387_1_2463094_2461097 or NZ_CP004387_1_2848754_2850901
   KEGG R04737; MetaNetX MNXR100548

10. (S)-3-Hydroxydodecanoyl-CoA:NAD+ oxidoreductase, EC 1.1.1.35
   NAD + (S)-3-Hydroxydodecanoyl-CoA ⇌ H+ + NADH + 3-Oxododecanoyl-CoA  (cytosol)
   Genes: NZ_CP004387_1_2463094_2461097 or NZ_CP004387_1_2848754_2850901
   KEGG R04741; MetaNetX MNXR100546

11. (S)-Hydroxydecanoyl-CoA:NAD+ oxidoreductase, EC 1.1.1.35
   NAD + (S)-Hydroxydecanoyl-CoA ⇌ H+ + NADH + 3-Oxodecanoyl-CoA  (cytosol)
   Genes: NZ_CP004387_1_2463094_2461097 or NZ_CP004387_1_2848754_2850901
   KEGG R04743; MetaNetX MNXR100545

12. (S)-Hydroxyoctanoyl-CoA:NAD+ oxidoreductase, EC 1.1.1.35
   NAD + (S)-Hydroxyoctanoyl-CoA ⇌ H+ + NADH + 3-Oxooctanoyl-CoA  (cytosol)
   Genes: NZ_CP004387_1_2463094_2461097 or NZ_CP004387_1_2848754_2850901
   KEGG R04745; MetaNetX MNXR100544

13. 3alpha,7alpha,24-trihydroxy-5beta-cholestanoyl-CoA:NAD+ oxidoreductase, EC 1.1.1.35
   NAD + 3alpha,7alpha,24-Trihydroxy-5beta-cholestanoyl-CoA ⇌ H+ + NADH + 3alpha,7alpha-Dihydroxy-5beta-24-oxocholestanoyl-CoA  (cytosol)
   Genes: NZ_CP004387_1_2463094_2461097 or NZ_CP004387_1_2848754_2850901
   KEGG R04810; MetaNetX MNXR109134

14. 3alpha,7alpha,12alpha,24-tetrahydroxy-5beta-cholestanoyl-CoA:NAD+ oxidoreductase, EC 1.1.1.35
   NAD + 3alpha,7alpha,12alpha,24-Tetrahydroxy-5beta-cholestanoyl-CoA ⇌ H+ + NADH + 3alpha,7alpha,12alpha-Trihydroxy-5beta-24-oxocholestanoyl-CoA  (cytosol)
   Genes: NZ_CP004387_1_2463094_2461097 or NZ_CP004387_1_2848754_2850901
   KEGG R04812; MetaNetX MNXR109136

15. 3alpha,7alpha,12alpha,24-tetrahydroxy-5beta-cholestanoyl-CoA:NAD+ oxidoreductase, EC 1.1.1.35
   NAD + (24R,25R)-3alpha,7alpha,12alpha,24-Tetrahydroxy-5beta-cholestan-26- oyl-CoA ⇌ H+ + NADH + 3alpha,7alpha,12alpha-Trihydroxy-5beta-24-oxocholestanoyl-CoA  (cytosol)
   Genes: NZ_CP004387_1_2463094_2461097 or NZ_CP004387_1_2848754_2850901

16. (3S)-3-Hydroxyacyl-CoA:NAD+ oxidoreductase, EC 1.1.1.35
   NAD + (Hydroxymethylphenyl)succinyl-CoA ⇌ H+ + NADH + Benzoylsuccinyl-CoA  (cytosol)
   Genes: NZ_CP004387_1_2463094_2461097 or NZ_CP004387_1_2848754_2850901
   KEGG R05575; MetaNetX MNXR109693

17. (S)-3-hydroxyacyl-CoA:NAD+ oxidoreductase, EC 1.1.1.35
   H+ + NADH + 3-Oxoadipyl-CoA → NAD + (3S)-3-Hydroxyadipyl-CoA  (cytosol)
   Genes: NZ_CP004387_1_2463094_2461097 or NZ_CP004387_1_2848754_2850901
   KEGG R06941; MetaNetX MNXR100555

18. (3S)-3-Hydroxyacyl-CoA:NAD+ oxidoreductase, EC 1.1.1.35
   NAD + (S)-3-Hydroxyacyl-CoA ⇌ H+ + NADH + 3-Oxoacyl-CoA  (cytosol)
   Genes: NZ_CP004387_1_2463094_2461097 or NZ_CP004387_1_2848754_2850901
   KEGG R01778; MetaNetX MNXR100551

19. (S)-3-Hydroxytetradecanoyl-CoA:NAD+ oxidoreductase, EC 1.1.1.35
   H+ + NADH + 3-Oxotetradecanoyl-CoA → NAD + (S)-3-Hydroxytetradecanoyl-CoA  (cytosol)
   Genes: NZ_CP004387_1_2463094_2461097 or NZ_CP004387_1_2848754_2850901
   KEGG R04739; MetaNetX MNXR100547

20. rxn07680, EC 1.1.1.35
   NAD + 3-Hydroxy-OPC8-CoA ⇌ H+ + NADH + 3-Oxo-OPC8-CoA  (cytosol)
   Genes: NZ_CP004387_1_2463094_2461097 or NZ_CP004387_1_2848754_2850901
   KEGG R07890; MetaNetX MNXR111473

21. rxn07684, EC 1.1.1.35
   NAD + 3-Hydroxy-OPC6-CoA ⇌ H+ + NADH + 3-Oxo-OPC6-CoA  (cytosol)
   Genes: NZ_CP004387_1_2463094_2461097 or NZ_CP004387_1_2848754_2850901
   KEGG R07894; MetaNetX MNXR111477

22. rxn07688, EC 1.1.1.35
   NAD + 3-Hydroxy-OPC4-CoA ⇌ H+ + NADH + 3-Oxo-OPC4-CoA  (cytosol)
   Genes: NZ_CP004387_1_2463094_2461097 or NZ_CP004387_1_2848754_2850901
   KEGG R07898; MetaNetX MNXR111481

23. 3-hydroxy-5-methylhex-4-enoyl-CoA:NAD+ oxidoreductase, EC 1.1.1.35
   NAD + 3-Hydroxy-5-methylhex-4-enoyl-CoA ⇌ H+ + NADH + 5-Methyl-3-oxo-4-hexenoyl-CoA  (cytosol)
   Genes: NZ_CP004387_1_2463094_2461097 or NZ_CP004387_1_2848754_2850901
   KEGG R08094; MetaNetX MNXR111673

24. 3-hydroxyacyl-CoA dehydrogenase (3-oxooctadecanoyl-CoA), EC 1.1.1.35
   NAD + (S)-3-Hydroxyoctadecanoyl-CoA → H+ + NADH + 3-Oxostearoyl-CoA  (cytosol)
   Genes: NZ_CP004387_1_2463094_2461097 or NZ_CP004387_1_2848754_2850901

25. 3-Hydroxy-2-methylpropanoate:NAD+ oxidoreductase, EC 1.1.1.35
   NAD + (2R)-3-hydroxy-2-methylpropanoate ⇌ H+ + NADH + (2S)-2-methyl-3-oxopropanoate  (cytosol)
   Genes: NZ_CP004387_1_2463094_2461097 or NZ_CP004387_1_2848754_2850901 or NZ_CP004387_1_2837937_2837059

Genes: NZ_CP004387_1_1227813_1226635, NZ_CP004387_1_124381_123227, NZ_CP004387_1_2464386_2463169, NZ_CP004387_1_2850928_2852100, NZ_CP004387_1_2972515_2971325, NZ_CP004387_1_2463094_2461097, NZ_CP004387_1_2848754_2850901, NZ_CP004387_1_1620354_1621511, NZ_CP004387_1_2837937_2837059